# Cardiolipin Biosynthesis CL(i-12:0/i-13:0/a-17:0/i-22:0)[rac] (SMP0382264)

Organism: Homo sapiens
Category: Metabolite Pathway / Metabolic

## Summary
Cardiolipin (CL) is an important component of the inner mitochondrial membrane where it constitutes about 20% of the total lipid composition. It is essential for the optimal function of numerous enzymes that are involved in mitochondrial energy metabolism (Wikipedia). Cardiolipin biosynthesis occurs mainly in the mitochondria, but there also exists an alternative synthesis route for CDP-diacylglycerol that takes place in the endoplasmic reticulum. This second route may supplement this pathway. All membrane-localized enzymes are coloured dark green in the image. First, dihydroxyacetone phosphate (or glycerone phosphate) from glycolysis is used by the cytosolic enzyme glycerol-3-phosphate dehydrogenase [NAD(+)] to synthesize sn-glycerol 3-phosphate. Second, the mitochondrial outer membrane enzyme glycerol-3-phosphate acyltransferase esterifies an acyl-group to the sn-1 position of sn-glycerol 3-phosphate to form 1-acyl-sn-glycerol 3-phosphate (lysophosphatidic acid or LPA). Third, the enzyme 1-acyl-sn-glycerol-3-phosphate acyltransferase converts LPA into phosphatidic acid (PA or 1,2-diacyl-sn-glycerol 3-phosphate) by esterifying an acyl-group to the sn-2 position of the glycerol backbone. PA is then transferred to the inner mitochondrial membrane to continue cardiolipin synthesis. Fourth, magnesium-dependent phosphatidate cytidylyltransferase catalyzes the conversion of PA into CDP-diacylglycerol. Fifth, CDP-diacylglycerol--glycerol-3-phosphate 3-phosphatidyltransferase synthesizes phosphatidylglycerophosphate (PGP). Sixth, phosphatidylglycerophosphatase and protein-tyrosine phosphatase dephosphorylates PGP to form phosphatidylglycerol (PG). Last, cardiolipin synthase catalyzes the synthesis of cardiolipin by transferring a phosphatidyl group from a second CDP-diacylglycerol to PG. It requires a divalent metal cation cofactor.

## References
PMID 16678169, PMID 21173190, PMID 22409430, PMID 16460752, PMID 24549054, PMID 7772607, PMID 14702039, PMID 17974005